AGORA2 Streptococcus mutans TCI 86: Aminosugar metabolism
Organism: Streptococcus mutans TCI 86
14 reactions and 21 genes.

- N-acetyl-D-glucosamine + ATP -> N-acetyl-D-glucosamine 6-phosphate(2-) + ADP + H+ in the cytosol. N-Acetylglucosamine Kinase (EC 2.7.1.59), no gene assigned.
- N-acetyl-D-glucosamine 6-phosphate(2-) <-> N-Acetyl-D-glucosamine 1-phosphate in the cytosol. Phosphoacetylglucosamine Mutase (EC 5.4.2.3), encoded by WP_002269124.1 or K5I_RS0105485.
- N-Acetyl-D-glucosamine 1-phosphate + H+ + UTP -> Diphosphate + UDP-N-acetyl-alpha-D-glucosamine(2-) in the cytosol. UDP-N-Acetylglucosamine Diphosphorylase (EC 2.7.7.23), encoded by (K5I_RS0107125 and K5I_RS0107125) or (I6L88_RS02030 or K5I_RS0106665).
- UDP-N-acetyl-alpha-D-glucosamine(2-) <-> UDP-N-acetyl-D-mannosamine in the cytosol. UDP-N-acetylglucosamine 2-epimerase (EC 5.1.3.14), encoded by K5I_RS0106200 or WP_019317000.1.
- UDP-N-acetyl-D-mannosamine + Undecaprenyl diphospho N-acetyl-glucosamine <-> N-Acetyl-beta-D-mannosaminyl-1,4-N-acetyl-D- glucosaminyldiphosphoundecaprenol + H+ + UDP in the cytosol. beta-1,4-N-acetylmannosaminyltransferase (EC 2.4.1.187), no gene assigned.
- H2O + UDP-N-acetyl-alpha-D-glucosamine(2-) <-> N-acetyl-D-mannosamine + H+ + UDP in the cytosol. UDP-N-acetyl-D-glucosamine 2-epimerase (Hydrolysis) (EC 3.2.1.183, 5.1.3.14, 5.1.3.7), encoded by K5I_RS0106200 or WP_019317000.1.
- N-acetyl-D-mannosamine + H2O + Phosphoenolpyruvate -> N-acetylneuraminate + phosphate in the cytosol. N-acetylneuraminate synthase (EC 2.5.1.56, 4.1.3.19), encoded by metK.
- UDP-N-acetyl-alpha-D-glucosamine(2-) <-> UDP-N-acetyl-D-galactosamine(2-) in the cytosol. UDP-N-Acetylglucosamine 4-Epimerase (EC 5.1.3.7), encoded by K5I_RS0103880 or K5I_RS0108920 or WP_019323403.1.
- Phosphoenolpyruvate + UDP-N-acetyl-alpha-D-glucosamine(2-) <-> phosphate + UDP-N-acetyl-3-O-(1-carboxyvinyl)-D-glucosamine in the cytosol. UDP-N-acetylglucosamine 1-carboxyvinyltransferase (EC 2.5.1.7), encoded by K5I_RS0106600 or WP_019323304.1 or WP_002266964.1 or K5I_RS0106820.
- N-acetyl-D-glucosamine 6-phosphate(2-) + H2O -> Acetate + D-Glucosamine 6-phosphate in the cytosol. N-Acetylglucosamine-6-Phosphate Deacetylase (EC 3.5.1.25), encoded by K5I_RS0101885 or WP_019323086.1.
- D-Glucosamine 6-phosphate + H2O -> D-Fructose 6-phosphate + Ammonium in the cytosol. Glucosamine-6-Phosphate Deaminase (EC 3.5.99.6), encoded by WP_019314611.1 or K5I_RS0102790.
- D-Fructose 6-phosphate + L-glutamine -> D-Glucosamine 6-phosphate + L-glutamate in the cytosol. Glutamine-Fructose-6-Phosphate Transaminase (EC 2.6.1.16), encoded by K5I_RS0105265 or K5I_RS0107925.
- N-acetyl-D-mannosamine 6-phosphate(2-) + H2O + Phosphoenolpyruvate -> N-Acetylneuraminate 9-phosphate + phosphate in the cytosol. N-Acetylneuraminate 9-Phosphate Pyruvate-Lyase (Pyruvate-Phosphorylating) (EC 2.5.1.57), encoded by metK.
- UDP-glucosamine <-> UDP-galactosamine in the cytosol. UDPglucosamine 4-epimerase, encoded by WP_019323403.1 or K5I_RS0108920 or K5I_RS0103880.